A KEGG organism pathway
Organism: Campylobacter lari RM16712 (Prokaryotes > Bacteria > Campylobacterota > Campylobacter)
Projected from a reference pathway through KEGG orthologs, so not all of it need apply to this organism.

[Reaction sequence 1]
(1) D-Fructose 6-phosphate + D-Glyceraldehyde 3-phosphate <=> D-Erythrose 4-phosphate + D-Xylulose 5-phosphate (R01067, EC 2.2.1.1). Catalysed by transketolase: tkt (UPTC16712_0124).
(2) D-Erythrose 4-phosphate + D-Fructose 6-phosphate <=> Sedoheptulose 7-phosphate + D-Glyceraldehyde 3-phosphate. Sedoheptulose 7-phosphate + D-Glyceraldehyde 3-phosphate <=> D-Erythrose 4-phosphate + D-Fructose 6-phosphate (R08575, EC 2.2.1.2). Catalysed by transaldolase: tal (UPTC16712_1358).
(3) Sedoheptulose 7-phosphate + D-Glyceraldehyde 3-phosphate <=> D-Ribose 5-phosphate + D-Xylulose 5-phosphate (R01641, EC 2.2.1.1). Catalysed by transketolase: tkt.
(4) D-Xylulose 5-phosphate <=> D-Ribulose 5-phosphate. D-Ribulose 5-phosphate <=> D-Xylulose 5-phosphate (R01529, EC 5.1.3.1). Catalysed by ribulose-phosphate 3-epimerase: rpe (UPTC16712_1027).
(5) D-Ribulose 5-phosphate <=> D-Ribose 5-phosphate. D-Ribose 5-phosphate <=> D-Ribulose 5-phosphate (R01056, EC 5.3.1.6). Catalysed by ribose 5-phosphate isomerase B: rpiB (UPTC16712_0695).

[Reaction sequence 2 (genes listed for only part of it)]
(1) beta-D-Glucose 6-phosphate => D-Glucono-1,5-lactone 6-phosphate. Reaction R02736 or R10907. No gene is listed for this step.
(2) D-Glucono-1,5-lactone 6-phosphate => 6-Phospho-D-gluconate. Reaction R02035. No gene is listed for this step.
(3) 6-Phospho-D-gluconate => D-Ribulose 5-phosphate. Reaction R01528 or R10221. No gene is listed for this step.
(4) D-Ribulose 5-phosphate <=> D-Xylulose 5-phosphate. Reaction R01529 (rpe), as in step 4 of reaction sequence 1.
(5) From the product of step 3: D-Ribulose 5-phosphate <=> D-Ribose 5-phosphate. Reaction R01056 (rpiB), as in step 5 of reaction sequence 1.
(6) D-Ribose 5-phosphate + D-Xylulose 5-phosphate <=> Sedoheptulose 7-phosphate + D-Glyceraldehyde 3-phosphate. Reaction R01641 (tkt), as in step 3 of reaction sequence 1.
(7) Sedoheptulose 7-phosphate + D-Glyceraldehyde 3-phosphate <=> D-Erythrose 4-phosphate + D-Fructose 6-phosphate. Reaction R08575 (tal), as in step 2 of reaction sequence 1.
(8) D-Erythrose 4-phosphate + D-Xylulose 5-phosphate <=> D-Fructose 6-phosphate + D-Glyceraldehyde 3-phosphate. Reaction R01067 (tkt), as in step 1 of reaction sequence 1.
(9) D-Fructose 6-phosphate <=> alpha-D-Glucose 6-phosphate. alpha-D-Glucose 6-phosphate <=> D-Fructose 6-phosphate (R13199, EC 5.3.1.9). Catalysed by glucose-6-phosphate isomerase: pgi (UPTC16712_0261).
(10) alpha-D-Glucose 6-phosphate <=> beta-D-Glucose 6-phosphate (R02739, EC 5.3.1.9). Catalysed by glucose-6-phosphate isomerase: pgi.

[Further reactions]
- D-Fructose 1,6-bisphosphate <=> D-Glyceraldehyde 3-phosphate. D-Fructose 1,6-bisphosphate <=> Glycerone phosphate + D-Glyceraldehyde 3-phosphate (R01068, EC 4.1.2.13). Catalysed by fructose-bisphosphate aldolase, class II: fbaA (UPTC16712_0909).
- D-Ribose 5-phosphate <=> 5-Phospho-alpha-D-ribose 1-diphosphate. ATP + D-Ribose 5-phosphate <=> AMP + 5-Phospho-alpha-D-ribose 1-diphosphate (R01049, EC 2.7.6.1). Catalysed by ribose-phosphate pyrophosphokinase: prs (UPTC16712_1271).
- D-Fructose 1,6-bisphosphate => D-Fructose 6-phosphate. D-Fructose 1,6-bisphosphate + H2O <=> D-Fructose 6-phosphate + Orthophosphate (R00762, EC 3.1.3.11). Catalysed by fructose-1,6-bisphosphatase I: fbp (UPTC16712_0737).
- alpha-D-Glucose 6-phosphate <=> beta-D-Fructose 6-phosphate (R02740, EC 5.3.1.9). Catalysed by glucose-6-phosphate isomerase: pgi.
- alpha-D-Ribose 1-phosphate <=> D-Ribose 5-phosphate (R01057, EC 5.4.2.2). Catalysed by phosphomannomutase / phosphoglucomutase: UPTC16712_0268.

[Compounds on the reference map, across all species]
Pyruvate; D-Glucose; D-Fructose 6-phosphate; D-Ribose 5-phosphate; D-Glyceraldehyde 3-phosphate; 5-Phospho-alpha-D-ribose 1-diphosphate; D-Ribose; 3-Phospho-D-glycerate; D-Glucono-1,5-lactone; D-Ribulose 5-phosphate; 2-Dehydro-3-deoxy-D-gluconate; beta-D-Glucose; D-Xylulose 5-phosphate; D-Gluconic acid; D-Glycerate; D-Erythrose 4-phosphate; 6-Phospho-D-gluconate; D-Fructose 1,6-bisphosphate; D-Glyceraldehyde; alpha-D-Ribose 1-phosphate; 2-Phospho-D-glycerate; alpha-D-Glucose 6-phosphate; 2-Deoxy-D-ribose 1-phosphate; 2-Deoxy-D-ribose 5-phosphate; D-Ribose 1,5-bisphosphate; beta-D-Glucose 6-phosphate; D-Ribulose 1,5-bisphosphate; 6-Phospho-2-dehydro-D-gluconate; D-Glucono-1,5-lactone 6-phosphate; Deoxyribose; Sedoheptulose; 2-Amino-2-deoxy-D-gluconate; 2-Dehydro-3-deoxy-6-phospho-D-gluconate; Sedoheptulose 7-phosphate; D-arabino-Hex-3-ulose 6-phosphate; 2-Keto-D-gluconic acid; D-Glucosaminate-6-phosphate

Name of this pathway: Pentose phosphate pathway - Campylobacter lari RM16712
KEGG pathway clm00030
Class: Metabolism > Carbohydrate metabolism

The pentose phosphate pathway is a process of glucose turnover that produces NADPH as reducing equivalents and pentoses as essential parts of nucleotides. There are two different phases in the pathway. One is irreversible oxidative phase in which glucose-6P is converted to ribulose-5P by oxidative decarboxylation, and NADPH is generated. The other is reversible non-oxidative phase in which phosphorylated sugars are interconverted to generate xylulose-5P, ribulose-5P, and ribose-5P. Phosphoribosyl pyrophosphate (PRPP) formed from ribose-5P is an activated compound used in the biosynthesis of histidine and purine/pyrimidine nucleotides. This pathway map also shows the Entner-Doudoroff pathway where 6-P-gluconate is dehydrated and then cleaved into pyruvate and glyceraldehyde-3P.

[Modules complete in this genome]
- PRPP biosynthesis, ribose-5P => PRPP (M00005)
- Pentose phosphate pathway, non-oxidative phase, fructose-6P => ribose-5P (M00007)

[Related pathways]
- Glycolysis / Gluconeogenesis; Pentose and glucuronate interconversions; Galactose metabolism; Purine metabolism; Pyrimidine metabolism; Histidine metabolism; Glyoxylate and dicarboxylate metabolism; Vitamin B6 metabolism
